One subsystem of EMBL GEMs Laribacter hongkongensis HLHK9, a genome-scale metabolic model of Laribacter hongkongensis HLHK9: 116 reactions and 41 genes.
The model file names no subsystems; reactions are grouped by the subsystem or pathway that their identifiers have in BiGG, VMH, KEGG or MetaCyc, so a group may be only a fragment of its pathway.

1. 3-oxoacyl-[acyl-carrier-protein] reductase (n-C4:0), EC 1.1.1.100
   Acetoacetyl-ACP + H+ + NADPH ⇌ (3R)-3-Hydroxyacyl-[acyl-carrier protein] + NADP+  (cytosol)
   Genes: WP_012696055.1 or WP_012696329.1 or WP_012696794.1

2. 3-hydroxyacyl-[acyl-carrier-protein] dehydratase (n-C4:0), EC 4.2.1.58
   (3R)-3-Hydroxyacyl-[acyl-carrier protein] → But-2-enoyl-[acyl-carrier protein] + H2O  (cytosol)
   Genes: WP_012697750.1

3. Enoyl-[acyl-carrier-protein] reductase (NADH) (n-C4:0), EC 2.3.1.-
   But-2-enoyl-[acyl-carrier protein] + H+ + NADH → Butyryl-ACP (n-C4:0ACP) + NAD+  (cytosol)
   Genes: WP_012697323.1

4. 3-oxoacyl-[acyl-carrier-protein] synthase (n-C6:0), EC 2.3.1.86
   Butyryl-ACP (n-C4:0ACP) + H+ + Malonyl-[acyl-carrier protein] → 3-Oxohexanoyl-[acyl-carrier protein] + Acyl carrier protein + CO2  (cytosol)
   Genes: WP_012696053.1 or WP_012696057.1

5. 3-oxoacyl-[acyl-carrier-protein] reductase (n-C6:0), EC 2.3.1.86
   3-Oxohexanoyl-[acyl-carrier protein] + H+ + NADPH ⇌ (R)-3-Hydroxyhexanoyl-[acyl-carrier protein] + NADP+  (cytosol)
   Genes: WP_012696055.1 or WP_012696329.1 or WP_012696794.1

6. 3-hydroxyacyl-[acyl-carrier-protein] dehydratase (n-C6:0), EC 4.2.1.59
   (R)-3-Hydroxyhexanoyl-[acyl-carrier protein] → H2O + Trans-Hex-2-enoyl-[acyl-carrier protein]  (cytosol)
   Genes: WP_012697750.1

7. Enoyl-[acyl-carrier-protein] reductase (NADH) (n-C6:0), EC 2.3.1.-
   H+ + NADH + Trans-Hex-2-enoyl-[acyl-carrier protein] → Hexanoyl-ACP (n-C6:0ACP) + NAD+  (cytosol)
   Genes: WP_012697323.1

8. 3-oxoacyl-[acyl-carrier-protein] synthase (n-C8:0), EC 2.3.1.86
   H+ + Hexanoyl-ACP (n-C6:0ACP) + Malonyl-[acyl-carrier protein] → 3-Oxooctanoyl-[acyl-carrier protein] + Acyl carrier protein + CO2  (cytosol)
   Genes: WP_012696053.1 or WP_012696057.1

9. 3-oxoacyl-[acyl-carrier-protein] reductase (n-C8:0), EC 2.3.1.86
   3-Oxooctanoyl-[acyl-carrier protein] + H+ + NADPH ⇌ (R)-3-Hydroxyoctanoyl-[acyl-carrier protein] + NADP+  (cytosol)
   Genes: WP_012696055.1 or WP_012696329.1 or WP_012696794.1

10. 3-hydroxyacyl-[acyl-carrier-protein] dehydratase (n-C8:0), EC 4.2.1.59
   (R)-3-Hydroxyoctanoyl-[acyl-carrier protein] → H2O + Trans-Oct-2-enoyl-[acyl-carrier protein]  (cytosol)
   Genes: WP_012697750.1

11. Enoyl-[acyl-carrier-protein] reductase (NADH) (n-C8:0), EC 2.3.1.-
   H+ + NADH + Trans-Oct-2-enoyl-[acyl-carrier protein] → NAD+ + Octanoyl-ACP (n-C8:0ACP)  (cytosol)
   Genes: WP_012697323.1

12. 3-oxoacyl-[acyl-carrier-protein] synthase (n-C10:0), EC 2.3.1.86
   H+ + Malonyl-[acyl-carrier protein] + Octanoyl-ACP (n-C8:0ACP) → 3-Oxodecanoyl-[acyl-carrier protein] + Acyl carrier protein + CO2  (cytosol)
   Genes: WP_012696053.1 or WP_012696057.1

13. 3-oxoacyl-[acyl-carrier-protein] reductase (n-C10:0), EC 2.3.1.86
   3-Oxodecanoyl-[acyl-carrier protein] + H+ + NADPH ⇌ (R)-3-Hydroxydecanoyl-[acyl-carrier protein] + NADP+  (cytosol)
   Genes: WP_012696055.1 or WP_012696329.1 or WP_012696794.1

14. 3-hydroxyacyl-[acyl-carrier-protein] dehydratase (n-C10:0), EC 4.2.1.59
   (R)-3-Hydroxydecanoyl-[acyl-carrier protein] → H2O + Trans-Dec-2-enoyl-[acyl-carrier protein]  (cytosol)
   Genes: WP_012697750.1

15. Enoyl-[acyl-carrier-protein] reductase (NADH) (n-C10:0), EC 2.3.1.-
   H+ + NADH + Trans-Dec-2-enoyl-[acyl-carrier protein] → Decanoyl-ACP (n-C10:0ACP) + NAD+  (cytosol)
   Genes: WP_012697323.1

16. 3-oxoacyl-[acyl-carrier-protein] synthase (n-C12:0), EC 2.3.1.86
   Decanoyl-ACP (n-C10:0ACP) + H+ + Malonyl-[acyl-carrier protein] → 3-Oxododecanoyl-[acyl-carrier protein] + Acyl carrier protein + CO2  (cytosol)
   Genes: WP_012696053.1 or WP_012696057.1

17. 3-oxoacyl-[acyl-carrier-protein] reductase (n-C12:0), EC 2.3.1.86
   3-Oxododecanoyl-[acyl-carrier protein] + H+ + NADPH ⇌ (R)-3-Hydroxydodecanoyl-[acyl-carrier protein] + NADP+  (cytosol)
   Genes: WP_012696055.1 or WP_012696329.1 or WP_012696794.1

18. 3-hydroxyacyl-[acyl-carrier-protein] dehydratase (n-C12:0), EC 4.2.1.59
   (R)-3-Hydroxydodecanoyl-[acyl-carrier protein] → H2O + Trans-Dodec-2-enoyl-[acyl-carrier protein]  (cytosol)
   Genes: WP_012697750.1

19. Enoyl-[acyl-carrier-protein] reductase (NADH) (n-C12:0), EC 2.3.1.-
   H+ + NADH + Trans-Dodec-2-enoyl-[acyl-carrier protein] → Dodecanoyl-ACP (n-C12:0ACP) + NAD+  (cytosol)
   Genes: WP_012697323.1

20. 3-oxoacyl-[acyl-carrier-protein] synthase (n-C14:0), EC 2.3.1.86
   Dodecanoyl-ACP (n-C12:0ACP) + H+ + Malonyl-[acyl-carrier protein] → 3-Oxotetradecanoyl-[acyl-carrier protein] + Acyl carrier protein + CO2  (cytosol)
   Genes: WP_012696053.1 or WP_012696057.1

21. 3-oxoacyl-[acyl-carrier-protein] reductase (n-C14:0), EC 2.3.1.86
   3-Oxotetradecanoyl-[acyl-carrier protein] + H+ + NADPH ⇌ (R)-3-Hydroxytetradecanoyl-[acyl-carrier protein] + NADP+  (cytosol)
   Genes: WP_012696055.1 or WP_012696329.1 or WP_012696794.1

22. 3-hydroxyacyl-[acyl-carrier-protein] dehydratase (n-C14:0), EC 4.2.1.59
   (R)-3-Hydroxytetradecanoyl-[acyl-carrier protein] → H2O + Trans-Tetradec-2-enoyl-[acyl-carrier protein]  (cytosol)
   Genes: WP_012697750.1

23. Enoyl-[acyl-carrier-protein] reductase (NADH) (n-C14:0), EC 2.3.1.-
   H+ + NADH + Trans-Tetradec-2-enoyl-[acyl-carrier protein] → Myristoyl-ACP (n-C14:0ACP) + NAD+  (cytosol)
   Genes: WP_012697323.1

24. 3-oxoacyl-[acyl-carrier-protein] synthase (n-C16:0), EC 2.3.1.86
   H+ + Malonyl-[acyl-carrier protein] + Myristoyl-ACP (n-C14:0ACP) → 3-Oxohexadecanoyl-[acyl-carrier protein] + Acyl carrier protein + CO2  (cytosol)
   Genes: WP_012696053.1 or WP_012696057.1

25. 3-oxoacyl-[acyl-carrier-protein] reductase (n-C16:0), EC 2.3.1.86
   3-Oxohexadecanoyl-[acyl-carrier protein] + H+ + NADPH ⇌ R-3-hydroxypalmitoyl-[acyl-carrier protein] + NADP+  (cytosol)
   Genes: WP_012696055.1 or WP_012696329.1 or WP_012696794.1

26. 3-hydroxyacyl-[acyl-carrier-protein] dehydratase (n-C16:0), EC 4.2.1.59
   R-3-hydroxypalmitoyl-[acyl-carrier protein] → H2O + Trans-Hexadec-2-enoyl-[acyl-carrier protein]  (cytosol)
   Genes: WP_012697750.1

27. Enoyl-[acyl-carrier-protein] reductase (NADH) (n-C16:0), EC 1.3.1.9
   H+ + NADH + Trans-Hexadec-2-enoyl-[acyl-carrier protein] → NAD+ + Palmitoyl-ACP (n-C16:0ACP)  (cytosol)
   Genes: WP_012697323.1

28. 3-oxoacyl-[acyl-carrier-protein] synthase (n-C18:0), EC 2.3.1.41
   H+ + Malonyl-[acyl-carrier protein] + Palmitoyl-ACP (n-C16:0ACP) → 3-Oxooctadecanoyl-[acyl-carrier protein] + Acyl carrier protein + CO2  (cytosol)
   Genes: WP_012696053.1 or WP_012696057.1

29. 3-oxoacyl-[acyl-carrier-protein] reductase (n-C18:0), EC 1.1.1.100
   3-Oxooctadecanoyl-[acyl-carrier protein] + H+ + NADPH ⇌ (R)-3-Hydroxyoctadecanoyl-[acyl-carrier protein] + NADP+  (cytosol)
   Genes: WP_012696055.1 or WP_012696329.1 or WP_012696794.1

30. 3-hydroxyacyl-[acyl-carrier-protein] dehydratase (n-C18:0), EC 4.2.1.61
   (R)-3-Hydroxyoctadecanoyl-[acyl-carrier protein] → H2O + Trans-octadec-2-enoyl-[acyl-carrier protein]  (cytosol)
   Genes: WP_012697750.1

31. Enoyl-[acyl-carrier-protein] reductase (NADH) (n-C18:0), EC 1.3.1.9
   H+ + NADH + Trans-octadec-2-enoyl-[acyl-carrier protein] → NAD+ + Octadecanoyl-ACP (n-C18:0ACP)  (cytosol)
   Genes: WP_012697323.1

32. Enoyl-[acyl-carrier-protein] reductase (NADPH) (n-C18:0), EC 1.3.1.10
   H+ + NADPH + Trans-octadec-2-enoyl-[acyl-carrier protein] → NADP+ + Octadecanoyl-ACP (n-C18:0ACP)  (cytosol)
   Genes: WP_012697323.1

33. Acyl-[acyl-carrier-protein] synthetase (n-C14:0), EC 6.2.1.20
   Acyl carrier protein + ATP + Tetradecanoate (n-C14:0) → AMP + Myristoyl-ACP (n-C14:0ACP) + Diphosphate  (cytosol)
   Genes: WP_012696959.1

34. Acyl-[acyl-carrier-protein] synthetase  (n-C14:1), EC 6.2.1.20
   Acyl carrier protein + ATP + Tetradecenoate (n-C14:1) → AMP + Diphosphate + Cis-tetradec-7-enoyl-[acyl-carrier protein] (n-C14:1)  (cytosol)
   Genes: WP_012696959.1

35. 3-oxoacyl-[acyl-carrier-protein] synthase (n-C16:1), EC 2.3.1.41
   H+ + Malonyl-[acyl-carrier protein] + Cis-tetradec-7-enoyl-[acyl-carrier protein] (n-C14:1) → 3-oxo-cis-palm-9-eoyl-[acyl-carrier protein] + Acyl carrier protein + CO2  (cytosol)
   Genes: WP_012696053.1 or WP_012696057.1

36. 3-oxoacyl-[acyl-carrier-protein] reductase (n-C16:1), EC 1.1.1.100
   3-oxo-cis-palm-9-eoyl-[acyl-carrier protein] + H+ + NADPH → (R)-3-hydroxy-cis-palm-9-eoyl-[acyl-carrier protein] + NADP+  (cytosol)
   Genes: WP_012696055.1 or WP_012696329.1 or WP_012696794.1

37. 3-hydroxyacyl-[acyl-carrier-protein] dehydratase (n-C16:1), EC 4.2.1.61
   (R)-3-hydroxy-cis-palm-9-eoyl-[acyl-carrier protein] → H2O + Trans-3-cis-9-palmitoleoyl-[acyl-carrier protein]  (cytosol)
   Genes: WP_012697750.1

38. Enoyl-[acyl-carrier-protein] reductase (NADH) (n-C16:1), EC 1.3.1.9
   H+ + NADH + Trans-3-cis-9-palmitoleoyl-[acyl-carrier protein] → Cis-hexadec-9-enoyl-[acyl-carrier protein] (n-C16:1) + NAD+  (cytosol)
   Genes: WP_012697323.1

39. 3-oxoacyl-[acyl-carrier-protein] synthase (n-C18:1), EC 2.3.1.179
   H+ + Cis-hexadec-9-enoyl-[acyl-carrier protein] (n-C16:1) + Malonyl-[acyl-carrier protein] → 3-oxo-cis-vacc-11-enoyl-[acyl-carrier protein] + Acyl carrier protein + CO2  (cytosol)
   Genes: WP_012696053.1 or WP_012696057.1

40. 3-oxoacyl-[acyl-carrier-protein] reductase (n-C18:1), EC 1.1.1.100
   3-oxo-cis-vacc-11-enoyl-[acyl-carrier protein] + H+ + NADPH → (R)-3-hydroxy-cis-vacc-11-enoyl-[acyl-carrier protein] + NADP+  (cytosol)
   Genes: WP_012696055.1 or WP_012696329.1 or WP_012696794.1

41. 3-hydroxyacyl-[acyl-carrier-protein] dehydratase (n-C18:1), EC 4.2.1.61
   (R)-3-hydroxy-cis-vacc-11-enoyl-[acyl-carrier protein] → H2O + Trans-3-cis-11-vacceoyl-[acyl-carrier protein]  (cytosol)
   Genes: WP_012697750.1

42. Enoyl-[acyl-carrier-protein] reductase (NADH) (n-C18:1), EC 1.3.1.9
   H+ + NADH + Trans-3-cis-11-vacceoyl-[acyl-carrier protein] → NAD+ + Cis-octadec-11-enoyl-[acyl-carrier protein] (n-C18:1)  (cytosol)
   Genes: WP_012697323.1

43. Enoyl-[acyl-carrier-protein] reductase (NADPH) (n-C18:1), EC 1.3.1.10
   H+ + NADPH + Trans-3-cis-11-vacceoyl-[acyl-carrier protein] → NADP+ + Cis-octadec-11-enoyl-[acyl-carrier protein] (n-C18:1)  (cytosol)
   Genes: WP_012697323.1

44. Acyl-[acyl-carrier-protein] synthetase  (n-C16:0), EC 6.2.1.20
   Acyl carrier protein + ATP + Hexadecanoate (n-C16:0) → AMP + Palmitoyl-ACP (n-C16:0ACP) + Diphosphate  (cytosol)
   Genes: WP_012696959.1

45. Acyl-[acyl-carrier-protein] synthetase  (n-C16:1)
   Acyl carrier protein + ATP + Hexadecenoate (n-C16:1) → AMP + Cis-hexadec-9-enoyl-[acyl-carrier protein] (n-C16:1) + Diphosphate  (cytosol)
   Genes: WP_012696959.1

46. Acyl-[acyl-carrier-protein] synthetase  (n-C18:1)
   Acyl carrier protein + ATP + Octadecenoate (n-C18:1) → AMP + Cis-octadec-11-enoyl-[acyl-carrier protein] (n-C18:1) + Diphosphate  (cytosol)
   Genes: WP_012696959.1

47. Acyl-[acyl-carrier-protein] synthetase  (n-C18:0), EC 6.2.1.20
   Acyl carrier protein + ATP + Octadecanoate (n-C18:0) → AMP + Octadecanoyl-ACP (n-C18:0ACP) + Diphosphate  (cytosol)
   Genes: WP_012696959.1

48. Acyl-[acyl-carrier-protein] synthetase  (n-C12:0), EC 6.2.1.
   Acyl carrier protein + ATP + Dodecanoate (n-C12:0) → AMP + Dodecanoyl-ACP (n-C12:0ACP) + Diphosphate  (cytosol)
   Genes: WP_012696959.1

49. Acyl-[acyl-carrier-protein] synthetase  (n-C8:0), EC 6.2.1.
   Acyl carrier protein + ATP + Octanoate (n-C8:0) → AMP + Octanoyl-ACP (n-C8:0ACP) + Diphosphate  (cytosol)
   Genes: WP_012696959.1

50. Fatty-acyl-ACP hydrolase, EC 3.1.2.21
   H2O + Octanoyl-ACP (n-C8:0ACP) → Acyl carrier protein + H+ + Octanoate (n-C8:0)  (cytosol)

51. Enoyl-[acyl-carrier-protein] reductase (NADPH) (n-C16:1), EC 1.3.1.10
   H+ + NADPH + Trans-3-cis-9-palmitoleoyl-[acyl-carrier protein] → Cis-hexadec-9-enoyl-[acyl-carrier protein] (n-C16:1) + NADP+  (cytosol)
   Genes: WP_012697323.1

52. Enoyl-[acyl-carrier-protein] reductase (NADPH) (n-C16:0), EC 1.3.1.10
   H+ + NADPH + Trans-Hexadec-2-enoyl-[acyl-carrier protein] → NADP+ + Palmitoyl-ACP (n-C16:0ACP)  (cytosol)
   Genes: WP_012697323.1

53. Enoyl-[acyl-carrier-protein] reductase (NADPH) (n-C14:0), EC 2.3.1.86
   H+ + NADPH + Trans-Tetradec-2-enoyl-[acyl-carrier protein] → Myristoyl-ACP (n-C14:0ACP) + NADP+  (cytosol)
   Genes: WP_012697323.1

54. Enoyl-[acyl-carrier-protein] reductase (NADPH) (n-C12:0), EC 2.3.1.86
   H+ + NADPH + Trans-Dodec-2-enoyl-[acyl-carrier protein] → Dodecanoyl-ACP (n-C12:0ACP) + NADP+  (cytosol)
   Genes: WP_012697323.1

55. Enoyl-[acyl-carrier-protein] reductase (NADPH) (n-C10:0), EC 2.3.1.86
   H+ + NADPH + Trans-Dec-2-enoyl-[acyl-carrier protein] → Decanoyl-ACP (n-C10:0ACP) + NADP+  (cytosol)
   Genes: WP_012697323.1

56. Trans-2-decenoyl-ACP isomerase
   Trans-Dec-2-enoyl-[acyl-carrier protein] ⇌ Cis-dec-3-enoyl-[acyl-carrier protein] (n-C10:1)  (cytosol)
   Genes: WP_012697750.1

57. 3-oxoacyl-[acyl-carrier-protein] synthase (n-C12:1), EC 2.3.1.41
   Cis-dec-3-enoyl-[acyl-carrier protein] (n-C10:1) + H+ + Malonyl-[acyl-carrier protein] → 3-oxo-cis-dodec-5-enoyl-[acyl-carrier protein] + Acyl carrier protein + CO2  (cytosol)
   Genes: WP_012696053.1 or WP_012696057.1

58. 3-oxoacyl-[acyl-carrier-protein] reductase (n-C12:1), EC 1.1.1.100
   3-oxo-cis-dodec-5-enoyl-[acyl-carrier protein] + H+ + NADPH → (R)-3-hydroxy-cis-dodec-5-enoyl-[acyl-carrier protein] + NADP+  (cytosol)
   Genes: WP_012696055.1 or WP_012696329.1 or WP_012696794.1

59. 3-hydroxyacyl-[acyl-carrier-protein] dehydratase (n-C12:1), EC 4.2.1.61
   (R)-3-hydroxy-cis-dodec-5-enoyl-[acyl-carrier protein] → H2O + Trans-3-cis-5-dodecenoyl-[acyl-carrier protein]  (cytosol)
   Genes: WP_012697750.1

60. Enoyl-[acyl-carrier-protein] reductase (NADH) (n-C12:1), EC 1.3.1.9
   H+ + NADH + Trans-3-cis-5-dodecenoyl-[acyl-carrier protein] → Cis-dodec-5-enoyl-[acyl-carrier protein] (n-C12:1) + NAD+  (cytosol)
   Genes: WP_012697323.1

61. 3-oxoacyl-[acyl-carrier-protein] synthase (n-C14:1), EC 2.3.1.41
   Cis-dodec-5-enoyl-[acyl-carrier protein] (n-C12:1) + H+ + Malonyl-[acyl-carrier protein] → 3-oxo-cis-myristol-7-eoyl-[acyl-carrier protein] + Acyl carrier protein + CO2  (cytosol)
   Genes: WP_012696053.1 or WP_012696057.1

62. 3-oxoacyl-[acyl-carrier-protein] reductase (n-C14:1), EC 1.1.1.100
   3-oxo-cis-myristol-7-eoyl-[acyl-carrier protein] + H+ + NADPH → (R)-3-hydroxy-cis-myristol-7-eoyl-[acyl-carrier protein] + NADP+  (cytosol)
   Genes: WP_012696055.1 or WP_012696329.1 or WP_012696794.1

63. 3-hydroxyacyl-[acyl-carrier-protein] dehydratase (n-C14:1), EC 4.2.1.61
   (R)-3-hydroxy-cis-myristol-7-eoyl-[acyl-carrier protein] → H2O + Trans-3-cis-7-myristoleoyl-[acyl-carrier protein]  (cytosol)
   Genes: WP_012697750.1

64. Enoyl-[acyl-carrier-protein] reductase (NADH) (n-C14:1), EC 1.3.1.9
   H+ + NADH + Trans-3-cis-7-myristoleoyl-[acyl-carrier protein] → NAD+ + Cis-tetradec-7-enoyl-[acyl-carrier protein] (n-C14:1)  (cytosol)
   Genes: WP_012697323.1

65. Enoyl-[acyl-carrier-protein] reductase (NADPH) (n-C14:1), EC 1.3.1.10
   H+ + NADPH + Trans-3-cis-7-myristoleoyl-[acyl-carrier protein] → NADP+ + Cis-tetradec-7-enoyl-[acyl-carrier protein] (n-C14:1)  (cytosol)
   Genes: WP_012697323.1

66. Enoyl-[acyl-carrier-protein] reductase (NADPH) (n-C12:1), EC 1.3.1.10
   H+ + NADPH + Trans-3-cis-5-dodecenoyl-[acyl-carrier protein] → Cis-dodec-5-enoyl-[acyl-carrier protein] (n-C12:1) + NADP+  (cytosol)
   Genes: WP_012697323.1

67. Enoyl-[acyl-carrier-protein] reductase (NADPH) (n-C8:0), EC 2.3.1.86
   H+ + NADPH + Trans-Oct-2-enoyl-[acyl-carrier protein] → NADP+ + Octanoyl-ACP (n-C8:0ACP)  (cytosol)
   Genes: WP_012697323.1

68. Enoyl-[acyl-carrier-protein] reductase (NADPH) (n-C6:0), EC 2.3.1.86
   H+ + NADPH + Trans-Hex-2-enoyl-[acyl-carrier protein] → Hexanoyl-ACP (n-C6:0ACP) + NADP+  (cytosol)
   Genes: WP_012697323.1

69. Enoyl-[acyl-carrier-protein] reductase (NADPH) (n-C4:0), EC 2.3.1.86
   But-2-enoyl-[acyl-carrier protein] + H+ + NADPH → Butyryl-ACP (n-C4:0ACP) + NADP+  (cytosol)
   Genes: WP_012697323.1

70. D-alanine-D-alanine ligase (reversible), EC 6.3.2.4
   2 D-Alanine + ATP ⇌ ADP + D-Alanyl-D-alanine + H+ + Phosphate  (cytosol)
   Genes: WP_012698494.1

71. UDP-N-acetylmuramoyl-L-alanyl-D-glutamyl-meso-2,6-diaminopimeloyl-D-alanyl-D-alanine synthetase, EC 6.3.2.10
   D-Alanyl-D-alanine + ATP + UDP-N-acetylmuramoyl-L-alanyl-D-gamma-glutamyl-meso-2,6-diaminopimelate → ADP + H+ + Phosphate + UDP-N-acetylmuramoyl-L-alanyl-D-glutamyl-meso-2,6-diaminopimeloyl-D-alanyl-D-alanine  (cytosol)
   Genes: WP_012698501.1

72. Phospho-N-acetylmuramoyl-pentapeptide-transferase (meso-2,6-diaminopimelate), EC 2.7.8.13
   Undecaprenyl phosphate + UDP-N-acetylmuramoyl-L-alanyl-D-glutamyl-meso-2,6-diaminopimeloyl-D-alanyl-D-alanine → Undecaprenyl-diphospho-N-acetylmuramoyl-L-alanyl-D-glutamyl-meso-2,6-diaminopimeloyl-D-alanyl-D-alanine + UMP  (cytosol)
   Genes: WP_012698500.1

73. UDP-N-acetylglucosamine-N-acetylmuramyl-(pentapeptide)pyrophosphoryl-undecaprenol N-acetylglucosamine transferase, EC 2.4.1.227
   UDP-N-acetyl-D-glucosamine + Undecaprenyl-diphospho-N-acetylmuramoyl-L-alanyl-D-glutamyl-meso-2,6-diaminopimeloyl-D-alanyl-D-alanine → H+ + Undecaprenyl-diphospho-N-acetylmuramoyl-(N-acetylglucosamine)-L-ala-D-glu-meso-2,6-diaminopimeloyl-D-ala-D-ala + UDP  (cytosol)
   Genes: WP_041826136.1

74. Fatty-acid-CoA ligase (decanoate transport via vectoral Co-A coupling)
   ATP [cytosol] + CoA [cytosol] + Decanoate (n-C10:0) [periplasm] + H+ [periplasm] → AMP [cytosol] + Decanoyl-CoA (n-C10:0CoA) [cytosol] + H+ [cytosol] + Diphosphate [cytosol]
   Genes: WP_012697401.1 or WP_012697610.1

75. Fatty-acid-CoA ligase (dodecanoate transport via vectoral Co-A coupling)
   ATP [cytosol] + CoA [cytosol] + Dodecanoate (n-C12:0) [periplasm] + H+ [periplasm] → AMP [cytosol] + Dodecanoyl-CoA (n-C12:0CoA) [cytosol] + H+ [cytosol] + Diphosphate [cytosol]
   Genes: WP_012697401.1 or WP_012697610.1

76. Fatty-acid-CoA ligase (tetradecanoate transport via vectoral Co-A coupling)
   ATP [cytosol] + CoA [cytosol] + H+ [periplasm] + Tetradecanoate (n-C14:0) [periplasm] → AMP [cytosol] + H+ [cytosol] + Diphosphate [cytosol] + Tetradecanoyl-CoA (n-C14:0CoA) [cytosol]
   Genes: WP_012697401.1 or WP_012697610.1

77. Fatty-acid-CoA thioesterase (tetradecanoate), EC 3.1.2.2
   H2O + Tetradecanoyl-CoA (n-C14:0CoA) → CoA + H+ + Tetradecanoate (n-C14:0)  (cytosol)
   Genes: WP_012698027.1

78. Fatty-acid-CoA ligase (tetradecenoate transport via vectoral Co-A coupling)
   ATP [cytosol] + CoA [cytosol] + H+ [periplasm] + Tetradecenoate (n-C14:1) [periplasm] → AMP [cytosol] + H+ [cytosol] + Diphosphate [cytosol] + Tetradecenoyl-CoA (n-C14:1CoA) [cytosol]
   Genes: WP_012697401.1 or WP_012697610.1

79. Fatty-acid-CoA ligase (hexadecanoate transport via vectoral Co-A coupling)
   ATP [cytosol] + CoA [cytosol] + H+ [periplasm] + Hexadecanoate (n-C16:0) [periplasm] → AMP [cytosol] + H+ [cytosol] + Palmitoyl-CoA (n-C16:0CoA) [cytosol] + Diphosphate [cytosol]
   Genes: WP_012697401.1 or WP_012697610.1

80. Fatty-acid-CoA thioesterase (hexadecanoate), EC 3.1.2.22
   H2O + Palmitoyl-CoA (n-C16:0CoA) → CoA + H+ + Hexadecanoate (n-C16:0)  (cytosol)
   Genes: WP_012698027.1

81. Fatty-acid-CoA ligase (hexadecenoate transport via vectoral Co-A coupling)
   ATP [cytosol] + CoA [cytosol] + H+ [periplasm] + Hexadecenoate (n-C16:1) [periplasm] → AMP [cytosol] + H+ [cytosol] + Hexadecenoyl-CoA (n-C16:1CoA) [cytosol] + Diphosphate [cytosol]
   Genes: WP_012697401.1 or WP_012697610.1

82. Fatty-acid-CoA thioesterase (hexadecenoate)
   H2O + Hexadecenoyl-CoA (n-C16:1CoA) → CoA + H+ + Hexadecenoate (n-C16:1)  (cytosol)
   Genes: WP_012698027.1

83. Fatty-acid-CoA ligase (octadecanoate transport via vectoral Co-A coupling)
   ATP [cytosol] + CoA [cytosol] + H+ [periplasm] + Octadecanoate (n-C18:0) [periplasm] → AMP [cytosol] + H+ [cytosol] + Diphosphate [cytosol] + Stearoyl-CoA (n-C18:0CoA) [cytosol]
   Genes: WP_012697401.1 or WP_012697610.1

84. Fatty-acid-CoA ligase (octadecenoate transport via vectoral Co-A coupling)
   ATP [cytosol] + CoA [cytosol] + H+ [periplasm] + Octadecenoate (n-C18:1) [periplasm] → AMP [cytosol] + H+ [cytosol] + Octadecenoyl-CoA (n-C18:1CoA) [cytosol] + Diphosphate [cytosol]
   Genes: WP_012697401.1 or WP_012697610.1

85. Fatty-acid-CoA ligase (hexanoate transport via vectoral Co-A coupling)
   ATP [cytosol] + CoA [cytosol] + H+ [periplasm] + Hexanoate (n-C6:0) [periplasm] → AMP [cytosol] + H+ [cytosol] + Hexanoyl-CoA (n-C6:0CoA) [cytosol] + Diphosphate [cytosol]
   Genes: WP_012697401.1 or WP_012697610.1

86. Fatty-acid-CoA ligase (octanoate transport via vectoral Co-A coupling)
   ATP [cytosol] + CoA [cytosol] + H+ [periplasm] + Octanoate (n-C8:0) [periplasm] → AMP [cytosol] + H+ [cytosol] + Octanoyl-CoA (n-C8:0CoA) [cytosol] + Diphosphate [cytosol]
   Genes: WP_012697401.1 or WP_012697610.1

87. Glucosamine-1-phosphate N-acetyltransferase, EC 2.3.1.157
   Acetyl-CoA + D-Glucosamine 1-phosphate → N-Acetyl-D-glucosamine 1-phosphate + CoA + H+  (cytosol)
   Genes: WP_012698440.1

88. UDP-N-acetylglucosamine diphosphorylase, EC 2.7.7.23
   N-Acetyl-D-glucosamine 1-phosphate + H+ + UTP → Diphosphate + UDP-N-acetyl-D-glucosamine  (cytosol)
   Genes: WP_012698440.1

89. UDP-N-acetylglucosamine 1-carboxyvinyltransferase, EC 2.5.1.7
   Phosphoenolpyruvate + UDP-N-acetyl-D-glucosamine → Phosphate + UDP-N-acetyl-3-O-(1-carboxyvinyl)-D-glucosamine  (cytosol)
   Genes: WP_012698016.1

90. UDP-N-acetylenolpyruvoylglucosamine reductase, EC 1.3.1.98
   H+ + NADPH + UDP-N-acetyl-3-O-(1-carboxyvinyl)-D-glucosamine → NADP+ + UDP-N-acetylmuramate  (cytosol)
   Genes: WP_012698002.1

91. UDP-N-acetylmuramoyl-L-alanine synthetase, EC 6.3.2.8
   L-Alanine + ATP + UDP-N-acetylmuramate → ADP + H+ + Phosphate + UDP-N-acetylmuramoyl-L-alanine  (cytosol)
   Genes: WP_012698495.1

92. UDP-N-acetylmuramoyl-L-alanyl-D-glutamate synthetase, EC 6.3.2.9
   ATP + D-Glutamate + UDP-N-acetylmuramoyl-L-alanine → ADP + H+ + Phosphate + UDP-N-acetylmuramoyl-L-alanyl-D-glutamate  (cytosol)
   Genes: WP_041826138.1

93. UDP-N-acetylmuramoyl-L-alanyl-D-glutamyl-meso-2,6-diaminopimelate synthetase, EC 6.3.2.13
   Meso-2,6-Diaminoheptanedioate + ATP + UDP-N-acetylmuramoyl-L-alanyl-D-glutamate → ADP + H+ + Phosphate + UDP-N-acetylmuramoyl-L-alanyl-D-gamma-glutamyl-meso-2,6-diaminopimelate  (cytosol)
   Genes: WP_012698502.1

94. Alpha-D-glucose cytidylyltransferase, EC 2.7.7.33
   CTP + D-Glucose 1-phosphate + H+ ⇌ Diphosphate + CDP-glucose  (cytosol)
   Genes: WP_012698159.1

95. CDP glucose 4 6 dehydratase, EC 4.2.1.45
   CDP-glucose → H2O + CDP-4-dehydro-6-deoxy-D-glucose  (cytosol)

96. CDP 4 dehydro 6 deoxyglucose reductase
   H+ + NADH + CDP-4-dehydro-6-deoxy-D-glucose → H2O + NAD+ + CDP-4-dehydro-3-6-dideoxy-D-glucose  (cytosol)

97. CDP abequose synthase
   H+ + NADH + CDP-4-dehydro-3-6-dideoxy-D-glucose → NAD+ + CDP-abequose  (cytosol)

98. Abequosyl transferase
   CDP-abequose + Undecaprenyl diphosphate galactose-rhamnose-mannose → CDP + H+ + Undecaprenyl diphosphate galactose-rhamnose-mannose-abequose  (cytosol)

99. O-antigen Acetyl-Transferase
   Acetyl-CoA + Undecaprenyl diphosphate galactose-rhamnose-mannose-abequose → CoA + Undecaprenyl diphosphate galactose-rhamnose-mannose-abequose-acetyl  (cytosol)

100. Glucose-1-phosphate thymidylyltransferase, EC 2.7.7.24
   DTTP + D-Glucose 1-phosphate + H+ → DTDPglucose + Diphosphate  (cytosol)
   Genes: WP_012698159.1 or WP_012698436.1

101. DTDPglucose 4,6-dehydratase, EC 4.2.1.46
   DTDPglucose → DTDP-4-dehydro-6-deoxy-D-glucose + H2O  (cytosol)
   Genes: WP_012698160.1 or WP_012698240.1 or WP_012698438.1 or WP_052292603.1

102. DTDP-4-dehydrorhamnose 3,5-epimerase, EC 5.1.3.13
   DTDP-4-dehydro-6-deoxy-D-glucose → DTDP-4-dehydro-6-deoxy-L-mannose  (cytosol)
   Genes: WP_012698435.1 or WP_081433655.1

103. DTDP-4-dehydrorhamnose reductase, EC 1.1.1.133
   DTDP-4-dehydro-6-deoxy-L-mannose + H+ + NADPH → DTDP-L-rhamnose + NADP+  (cytosol)
   Genes: WP_012698437.1

104. Rhamnosyl transferase
   DTDP-L-rhamnose + Undecaprenyl diphosphate galactose → DTDP + H+ + Undecaprenyl diphosphate galactose-rhamnose  (cytosol)

105. Mannosyl transferase
   GDP-D-mannose + Undecaprenyl diphosphate galactose-rhamnose → GDP + H+ + Undecaprenyl diphosphate galactose-rhamnose-mannose  (cytosol)

106. UTP-glucose-1-phosphate uridylyltransferase (irreversible), EC 2.7.7.9
   D-Glucose 1-phosphate + H+ + UTP → Diphosphate + UDPglucose  (cytosol)
   Genes: WP_012698318.1

107. UDPglucose 6-dehydrogenase, EC 1.1.1.22
   H2O + 2 NAD+ + UDPglucose → 3 H+ + 2 NADH + UDP-D-glucuronate  (cytosol)

108. Glutamine-fructose-6-phosphate transaminase, EC 2.6.1.16
   D-Fructose 6-phosphate + L-Glutamine → D-Glucosamine 6-phosphate + L-Glutamate  (cytosol)
   Genes: WP_012698439.1

109. Phosphoglucosamine mutase, EC 5.4.2.10
   D-Glucosamine 1-phosphate ⇌ D-Glucosamine 6-phosphate  (cytosol)
   Genes: WP_012698339.1

110. Glutamate racemase, EC 5.1.1.3
   D-Glutamate ⇌ L-Glutamate  (cytosol)
   Genes: WP_012697972.1

111. Myo-inositol 1-phosphatase, EC 3.1.3.25
   H2O + 1D-myo-Inositol 1-phosphate → Myo-Inositol + Phosphate  (cytosol)
   Genes: WP_012695832.1 or WP_034985459.1

112. Undecaprenyl-diphosphatase
   H2O + Undecaprenyl diphosphate → H+ + Phosphate + Undecaprenyl phosphate  (cytosol)
   Genes: WP_012698381.1 or WP_052292611.1

113. Undecaprenol-phosphate galactosephosphotransferase
   2 H+ + Undecaprenyl phosphate + UDPgalactose → UMP + Undecaprenyl diphosphate galactose  (cytosol)

114. Undecaprenyl phosphate 4-amino-4-deoxy L-arabinose synthase
   Undecaprenyl phosphate + Uridine 5''-diphospho-{beta}-4-deoxy-4-amino-L-arabinose → Undecaprenyl phosphate-4-amino-4-deoxy-L-arabinose + UDP  (cytosol)
   Genes: WP_012696770.1

115. GDP-mannose phyrophosphatase, EC 3.6.1.21
   GDP-D-mannose + H2O → GMP + 2 H+ + D-Mannose 1-phosphate  (cytosol)

116. Mannose-1-phosphate guanylyltransferase (GDP), EC 2.7.7.22
   GDP + H+ + D-Mannose 1-phosphate → GDP-D-mannose + Phosphate  (cytosol)
   Genes: WP_012696308.1 or WP_041825777.1

Genes: WP_012697750.1, WP_012696055.1, WP_012696329.1, WP_012696794.1, WP_012696053.1, WP_012696057.1, WP_012696959.1, WP_012698494.1, WP_012697323.1, WP_012698027.1, WP_012697401.1, WP_012697610.1, WP_012698440.1, WP_012698159.1, WP_012698436.1, WP_012698318.1, WP_012698439.1, WP_012697972.1, WP_012696308.1, WP_041825777.1, WP_012695832.1, WP_034985459.1, WP_012698500.1, WP_012698339.1, WP_012698435.1, WP_081433655.1, WP_012698437.1, WP_012698160.1, WP_012698240.1, WP_012698438.1, WP_052292603.1, WP_012698502.1, WP_012698016.1, WP_041826136.1, WP_041826138.1, WP_012698495.1, WP_012698002.1, WP_012698381.1, WP_052292611.1, WP_012698501.1, WP_012696770.1

Subsystem: Cell Envelope Biosynthesis